KBase model GCF_001553935.1: Transport
Organism: Actinomyces oris
61 reactions and 40 genes.
The model file names no subsystems; reactions are grouped by the subsystem or pathway that their identifiers have in BiGG, VMH, KEGG or MetaCyc, so a group may be only a fragment of its pathway.

1. L-methionine R-oxide transport via ABC system
   H2O [cytosol] + ATP [cytosol] + L-methionine R-oxide [extracellular space] → ADP [cytosol] + Phosphate [cytosol] + H+ [cytosol] + L-methionine R-oxide [cytosol]
   Genes: AXE84_RS04240 and AXE84_RS04245

2. Lead (Pb+2) ABC transporter
   H2O [cytosol] + ATP [cytosol] + Pb [cytosol] → ADP [cytosol] + Phosphate [cytosol] + H+ [cytosol] + Pb [extracellular space]
   Genes: AXE84_RS07020 and AXE84_RS04510 and AXE84_RS09405 and AXE84_RS02465

3. glycine transport in/out via proton symport, EC 2.A.3.1.-
   Glycine [extracellular space] + H+ [extracellular space] ⇌ Glycine [cytosol] + H+ [cytosol]
   Genes: AXE84_RS05285

4. oligopeptide-transporting ATPase, EC 3.6.3.23, 3.A.1.5.-
   H2O [cytosol] + ATP [cytosol] + L-alanylglycine [extracellular space] → ADP [cytosol] + Phosphate [cytosol] + H+ [cytosol] + L-alanylglycine [cytosol]
   Genes: AXE84_RS07140 or AXE84_RS07135 or AXE84_RS00660 or (AXE84_RS06625 and AXE84_RS07110 and AXE84_RS07145)

5. Dipeptide transport via ABC system (ala-thr), EC 3.A.1.5.-
   H2O [cytosol] + ATP [cytosol] + ala-L-Thr-L [extracellular space] → ADP [cytosol] + Phosphate [cytosol] + H+ [cytosol] + ala-L-Thr-L [cytosol]
   Genes: AXE84_RS07140 or AXE84_RS07135 or AXE84_RS00660 or (AXE84_RS07110 and AXE84_RS06625 and AXE84_RS07145)

6. phosphate ABC transporter permease protein
   PPi [cytosol] + H+ [cytosol] → PPi [extracellular space] + H+ [extracellular space]
   Genes: AXE84_RS11135

7. Dipeptide transport via ABC system (ala-glu), EC 3.A.1.5.-
   H2O [cytosol] + ATP [cytosol] + ala-L-glu-L [extracellular space] → ADP [cytosol] + Phosphate [cytosol] + H+ [cytosol] + ala-L-glu-L [cytosol]
   Genes: AXE84_RS07140 or AXE84_RS07135 or AXE84_RS00660 or (AXE84_RS06625 and AXE84_RS07110 and AXE84_RS07145)

8. salicin transport via PEP:Pyr PTS
   Phosphoenolpyruvate [cytosol] + Salicin [extracellular space] ⇌ Pyruvate [cytosol] + Salicin-6P [cytosol]
   Genes: AXE84_RS08775 and AXE84_RS11865

9. Branched chain amino acid:H+ symporter (Leucine)
   H+ [extracellular space] + L-Leucine [extracellular space] ⇌ H+ [cytosol] + L-Leucine [cytosol]
   Genes: AXE84_RS00300

10. oligopeptide-transporting ATPase, EC 3.6.3.23, 3.A.1.5.-
   H2O [cytosol] + ATP [cytosol] + Cys-Gly [extracellular space] → ADP [cytosol] + Phosphate [cytosol] + H+ [cytosol] + Cys-Gly [cytosol]
   Genes: AXE84_RS07140 or AXE84_RS07135 or AXE84_RS00660 or (AXE84_RS07110 and AXE84_RS06625 and AXE84_RS07145)

11. hexanesulfonate transport via ABC system
   H2O [cytosol] + ATP [cytosol] + hexanesulfonate [extracellular space] → ADP [cytosol] + Phosphate [cytosol] + H+ [cytosol] + hexanesulfonate [cytosol]
   Genes: AXE84_RS10700

12. oligopeptide-transporting ATPase, EC 3.6.3.23, 3.A.1.5.-
   H2O [cytosol] + ATP [cytosol] + Gly-Met [extracellular space] → ADP [cytosol] + Phosphate [cytosol] + H+ [cytosol] + Gly-Met [cytosol]
   Genes: AXE84_RS07140 or AXE84_RS07135 or AXE84_RS00660 or (AXE84_RS07110 and AXE84_RS06625 and AXE84_RS07145)

13. cytochrome oxidase bo3 (ubiquinol-8: 2.5 protons)
   0.5 O2 [cytosol] + 2.5 H+ [cytosol] + Ubiquinol-8 [cytosol] → H2O [cytosol] + 2.5 H+ [extracellular space] + Ubiquinone-8 [cytosol]
   Genes: (AXE84_RS00105 and AXE84_RS00110) or (AXE84_RS01895 and AXE84_RS07220) or (AXE84_RS00115 and AXE84_RS00120)

14. oligopeptide-transporting ATPase, EC 3.6.3.23, 3.A.1.5.-
   H2O [cytosol] + ATP [cytosol] + ala-L-asp-L [extracellular space] → ADP [cytosol] + Phosphate [cytosol] + H+ [cytosol] + ala-L-asp-L [cytosol]
   Genes: AXE84_RS07140 or AXE84_RS07135 or AXE84_RS00660 or (AXE84_RS06625 and AXE84_RS07110 and AXE84_RS07145)

15. Branched chain amino acid:H+ symporter (Isoleucine)
   H+ [extracellular space] + L-Isoleucine [extracellular space] ⇌ H+ [cytosol] + L-Isoleucine [cytosol]
   Genes: AXE84_RS00300

16. Gly-Phe ABC transporters, EC 3.A.1.5.-
   H2O [cytosol] + ATP [cytosol] + Gly-Phe [extracellular space] → ADP [cytosol] + Phosphate [cytosol] + H+ [cytosol] + Gly-Phe [cytosol]
   Genes: AXE84_RS07140 or AXE84_RS07135 or AXE84_RS00660 or (AXE84_RS06625 and AXE84_RS07110 and AXE84_RS07145)

17. D-serine transport via proton symport, EC 2.A.3.1.-
   H+ [extracellular space] + D-Serine [extracellular space] ⇌ H+ [cytosol] + D-Serine [cytosol]
   Genes: AXE84_RS05285

18. SERt2, EC 2.A.42.-.-
   L-Serine [extracellular space] + H+ [extracellular space] ⇌ L-Serine [cytosol] + H+ [cytosol]
   Genes: AXE84_RS05285

19. Gly-Cys ABC transporters, EC 3.A.1.5.-
   H2O [cytosol] + ATP [cytosol] + Gly-Cys [extracellular space] → ADP [cytosol] + Phosphate [cytosol] + H+ [cytosol] + Gly-Cys [cytosol]
   Genes: AXE84_RS07140 or AXE84_RS07135 or AXE84_RS00660 or (AXE84_RS06625 and AXE84_RS07110 and AXE84_RS07145)

20. oligopeptide-transporting ATPase, EC 3.6.3.23, 3.A.1.5.-
   H2O [cytosol] + ATP [cytosol] + Gly-Gln [extracellular space] → ADP [cytosol] + Phosphate [cytosol] + H+ [cytosol] + Gly-Gln [cytosol]
   Genes: AXE84_RS07140 or AXE84_RS07135 or AXE84_RS00660 or (AXE84_RS07110 and AXE84_RS06625 and AXE84_RS07145)

21. allantoin transport in via proton symport
   H+ [extracellular space] + Allantoin [extracellular space] ⇌ H+ [cytosol] + Allantoin [cytosol]
   Genes: AXE84_RS01070

22. iron (III) dicitrate transport via ABC system
   H2O [cytosol] + ATP [cytosol] + 2 Citrate [extracellular space] + fe3 [extracellular space] → ADP [cytosol] + Phosphate [cytosol] + H+ [cytosol] + 2 Citrate [cytosol] + fe3 [cytosol]
   Genes: AXE84_RS05705 or AXE84_RS11520

23. D-alanine transport via proton symport, EC 2.A.3.1.-
   H+ [extracellular space] + D-Alanine [extracellular space] ⇌ H+ [cytosol] + D-Alanine [cytosol]
   Genes: AXE84_RS05285 or AXE84_RS05285

24. cytosine transport in via proton symport
   H+ [extracellular space] + Cytosine [extracellular space] ⇌ H+ [cytosol] + Cytosine [cytosol]
   Genes: AXE84_RS01070

25. Mg2+-importing ATPase, EC 3.6.3.2, 7.2.2.m
   H2O [cytosol] + ATP [cytosol] + Mg [extracellular space] → ADP [cytosol] + Phosphate [cytosol] + H+ [cytosol] + Mg [cytosol]

26. Thiamine transporter
   H+ [extracellular space] + Thiamin [extracellular space] ⇌ H+ [cytosol] + Thiamin [cytosol]
   Genes: AXE84_RS01070

27. Inorganic phosphate transporter, EC 2.A.20.-.-
   Phosphate [cytosol] + H+ [cytosol] → Phosphate [extracellular space] + H+ [extracellular space]
   Genes: AXE84_RS11135

28. Alanine-Sodium symporter
   L-Alanine [extracellular space] + Na+ [extracellular space] ⇌ L-Alanine [cytosol] + Na+ [cytosol]
   Genes: AXE84_RS00480 and AXE84_RS00470

29. ZN2t4
   Zn2+ [cytosol] + H+ [extracellular space] + K+ [extracellular space] ⇌ Zn2+ [extracellular space] + H+ [cytosol] + K+ [cytosol]
   Genes: AXE84_RS01125

30. Gly-Try ABC transporters, EC 3.A.1.5.-
   H2O [cytosol] + ATP [cytosol] + Gly-Tyr [extracellular space] → ADP [cytosol] + Phosphate [cytosol] + H+ [cytosol] + Gly-Tyr [cytosol]
   Genes: AXE84_RS07140 or AXE84_RS07135 or AXE84_RS00660 or (AXE84_RS07110 and AXE84_RS06625 and AXE84_RS07145)

31. Proton sodium antiport
   H+ [cytosol] + Na+ [extracellular space] ⇌ H+ [extracellular space] + Na+ [cytosol]
   Genes: AXE84_RS09750 or AXE84_RS09750

32. L-methionine S-oxide transport via ABC system
   H2O [cytosol] + ATP [cytosol] + L-Methionine S-oxide [extracellular space] → ADP [cytosol] + Phosphate [cytosol] + H+ [cytosol] + L-Methionine S-oxide [cytosol]
   Genes: AXE84_RS04240 and AXE84_RS04245

33. chlorideion transport out via diffusion
   Cl- [cytosol] ⇌ Cl- [extracellular space]
   Genes: AXE84_RS10470

34. oligopeptide-transporting ATPase, EC 3.6.3.23, 3.A.1.5.-
   H2O [cytosol] + ATP [cytosol] + Ala-Leu [extracellular space] → ADP [cytosol] + Phosphate [cytosol] + H+ [cytosol] + Ala-Leu [cytosol]
   Genes: AXE84_RS07140 or AXE84_RS07135 or AXE84_RS00660 or (AXE84_RS07110 and AXE84_RS06625 and AXE84_RS07145)

35. cadminum transport out via antiport
   H+ [extracellular space] + K+ [extracellular space] + Cd2+ [cytosol] ⇌ H+ [cytosol] + K+ [cytosol] + Cd2+ [extracellular space]
   Genes: AXE84_RS01125

36. cysteate transport via ABC system
   H2O [cytosol] + ATP [cytosol] + L-Cysteate [extracellular space] → ADP [cytosol] + Phosphate [cytosol] + H+ [cytosol] + L-Cysteate [cytosol]
   Genes: AXE84_RS10700

37. oligopeptide-transporting ATPase, EC 3.6.3.23
   H2O [cytosol] + ATP [cytosol] + gly-asp-L [extracellular space] → ADP [cytosol] + Phosphate [cytosol] + H+ [cytosol] + gly-asp-L [cytosol]
   Genes: AXE84_RS07140 or AXE84_RS07135 or AXE84_RS00660 or (AXE84_RS07110 and AXE84_RS06625 and AXE84_RS07145)

38. Fe(III)dicitrate-ABC transport, EC 3.6.3.34, 7.2.2.r
   H2O [cytosol] + ATP [cytosol] + Fe(III)dicitrate [extracellular space] → ADP [cytosol] + Phosphate [cytosol] + H+ [cytosol] + Fe(III)dicitrate [cytosol]
   Genes: AXE84_RS05705

39. MOPS transport via ABC system
   H2O [cytosol] + ATP [cytosol] + MOPS [extracellular space] → ADP [cytosol] + Phosphate [cytosol] + H+ [cytosol] + MOPS [cytosol]
   Genes: AXE84_RS10700

40. Hypoxanthine ion-coupled transport
   H+ [extracellular space] + HYXN [extracellular space] ⇌ H+ [cytosol] + HYXN [cytosol]
   Genes: AXE84_RS06115

41. Dipeptide transport via ABC system (gly-pro-L), EC 3.A.1.5.-
   H2O [cytosol] + ATP [cytosol] + gly-pro-L [extracellular space] → ADP [cytosol] + Phosphate [cytosol] + H+ [cytosol] + gly-pro-L [cytosol]
   Genes: AXE84_RS07140 or AXE84_RS07135 or AXE84_RS00660 or (AXE84_RS07110 and AXE84_RS06625 and AXE84_RS07145)

42. Gly-Leu ABC transporters, EC 3.A.1.5.-
   H2O [cytosol] + ATP [cytosol] + Gly-Leu [extracellular space] → ADP [cytosol] + Phosphate [cytosol] + H+ [cytosol] + Gly-Leu [cytosol]
   Genes: AXE84_RS07140 or AXE84_RS07135 or AXE84_RS00660 or (AXE84_RS07110 and AXE84_RS06625 and AXE84_RS07145)

43. Biotin ABC transporter
   H2O [cytosol] + ATP [cytosol] + BIOT [extracellular space] → ADP [cytosol] + Phosphate [cytosol] + H+ [cytosol] + BIOT [cytosol]
   Genes: AXE84_RS07100

44. O2 transport via diffusion
   O2 [extracellular space] ⇌ O2 [cytosol]

45. choline transport via proton symport
   H+ [extracellular space] + Choline [extracellular space] ⇌ H+ [cytosol] + Choline [cytosol]
   Genes: AXE84_RS04170 and AXE84_RS09680

46. Dipeptide transport via ABC system (gly-glu)
   H2O [cytosol] + ATP [cytosol] + gly-glu-L [extracellular space] → ADP [cytosol] + Phosphate [cytosol] + H+ [cytosol] + gly-glu-L [cytosol]
   Genes: AXE84_RS07140 or AXE84_RS07135 or AXE84_RS00660 or (AXE84_RS06625 and AXE84_RS07110 and AXE84_RS07145)

47. L-valine transport in via proton symport
   H+ [extracellular space] + L-Valine [extracellular space] ⇌ H+ [cytosol] + L-Valine [cytosol]
   Genes: AXE84_RS00300

48. oligopeptide-transporting ATPase, EC 3.6.3.23, 3.A.1.5.-
   H2O [cytosol] + ATP [cytosol] + Ala-Gln [extracellular space] → ADP [cytosol] + Phosphate [cytosol] + H+ [cytosol] + Ala-Gln [cytosol]
   Genes: AXE84_RS07140 or AXE84_RS07135 or AXE84_RS00660 or (AXE84_RS07110 and AXE84_RS06625 and AXE84_RS07145)

49. Uracil permease, EC 2.A.40.-.-
   H+ [extracellular space] + Uracil [extracellular space] ⇌ H+ [cytosol] + Uracil [cytosol]
   Genes: AXE84_RS01070 or AXE84_RS04095

50. Dipeptide transport via ABC system (met-ala), EC 3.A.1.5.-
   H2O [cytosol] + ATP [cytosol] + met-L-ala-L [extracellular space] → ADP [cytosol] + Phosphate [cytosol] + H+ [cytosol] + met-L-ala-L [cytosol]
   Genes: AXE84_RS07140 or AXE84_RS07135 or AXE84_RS00660 or (AXE84_RS07110 and AXE84_RS06625 and AXE84_RS07145)

51. Dipeptide transport via ABC system (gly-asn), EC 3.A.1.5.-
   H2O [cytosol] + ATP [cytosol] + gly-asn-L [extracellular space] → ADP [cytosol] + Phosphate [cytosol] + H+ [cytosol] + gly-asn-L [cytosol]
   Genes: AXE84_RS07140 or AXE84_RS07135 or AXE84_RS00660 or (AXE84_RS06625 and AXE84_RS07110 and AXE84_RS07145)

52. oligopeptide-transporting ATPase, EC 3.6.3.23, 3.A.1.5.-
   H2O [cytosol] + ATP [cytosol] + Ala-His [extracellular space] → ADP [cytosol] + Phosphate [cytosol] + H+ [cytosol] + Ala-His [cytosol]
   Genes: AXE84_RS07140 or AXE84_RS07135 or AXE84_RS00660 or (AXE84_RS06625 and AXE84_RS07110 and AXE84_RS07145)

53. Myo-inositol transporter 1
   H+ [extracellular space] + L-Inositol [extracellular space] ⇌ H+ [cytosol] + L-Inositol [cytosol]
   Genes: AXE84_RS01635 and AXE84_RS01695

54. CO2 transporter via diffusion
   CO2 [extracellular space] ⇌ CO2 [cytosol]

55. transport of 4-hydroxybenzyl alcohol [extraorganism-cytosol](passive)
   4-Hydroxy-benzylalcohol [cytosol] → 4-Hydroxy-benzylalcohol [extracellular space]

56. Ammonia transport via diffusion
   NH3 [extracellular space] → NH3 [cytosol]

57. cobalt transport in/out via permease (no H+)
   Co2+ [extracellular space] → Co2+ [cytosol]

58. Copper transport via ABC system
   H2O [cytosol] + ATP [cytosol] + Cu2+ [extracellular space] → ADP [cytosol] + Phosphate [cytosol] + Cu2+ [cytosol] + H+ [cytosol]
   Genes: AXE84_RS07020 and AXE84_RS04510 and AXE84_RS09405 and AXE84_RS02465

59. Copper-transporting ATPase, EC 3.6.3.-, 3.6.3.4, 3.A.3.-.-
   H2O [cytosol] + ATP [cytosol] + Cu2+ [cytosol] → ADP [cytosol] + Phosphate [cytosol] + Cu2+ [extracellular space] + H+ [cytosol]
   Genes: AXE84_RS07020 and AXE84_RS04510 and AXE84_RS09405 and AXE84_RS02465

60. EX_pro_L_e
   L-Proline [cytosol] ⇌ L-Proline [extracellular space]
   Genes: AXE84_RS10905

61. L-proline transport in via proton symport
   H+ [extracellular space] + L-Proline [extracellular space] ⇌ H+ [cytosol] + L-Proline [cytosol]
   Genes: AXE84_RS10905